RA8 (SystemsBioinformatics/pub-data): folate transformations I
Organism: Pseudomonas putida KT2440
8 reactions and 13 genes.

1. 5-formyltetrahydrofolate cycloligase;methenyltetrahydrofolate synthetase;5,10-methenyltetrahydrofolate synthetase;5-formyltetrahydrofolate cyclo-ligase (5-FORMYL-THF-CYCLO-LIGASE-RXN), EC 6.3.3.2
   ATP + N5-Formyl-THF-Glu-N → 5-10-METHENYL-THF-GLU-N + ADP + phosphate  (system)
   Genes: PP_5203

2. 5,10-methylenetetrahydrofolate:NADP+ oxidoreductase;methylenetetrahydrofolate dehydrogenase;NADP-dependent methylenetetrahydrofolate dehydrogenase;NADP-dependent methylene tetrahydrofolate dehydrogenase;NADP+-dependent methylenetetrahydrofolate dehydrogenase (METHYLENETHFDEHYDROG-NADP-RXN), EC 1.5.1.5
   (-)CH2H4folate + NADP+ ⇌ 5-10-METHENYL-THF-GLU-N + NADPH  (system)
   Genes: PP_1945 or PP_2265

3. 5,10-methenyl-tetrahydropteroyl-[gamma-Glu] 5-hydrolase (decyclizing);methenyl tetrahydrofolate cyclohydrolase;5,10-methenyltetrahydrofolate 5-hydrolase (decyclizing);methenyltetrahydrofolate cyclohydrolase (METHENYLTHFCYCLOHYDRO-RXN), EC 3.5.4.9
   5-10-METHENYL-THF-GLU-N + H2O ⇌ FORMYL-THF-GLU-N + H+  (system)
   Genes: PP_1945 or PP_2265

4. formyltetrahydrofolate deformylase;10-formyltetrahydrofolate hydrolase (FORMYLTHFDEFORMYL-RXN), EC 3.5.1.10
   FORMYL-THF-GLU-N + H2O → formate + H+ + H4PteGlun  (system)
   Genes: PP_0327 or PP_1367 or PP_1943

5. 5,10-methylenetetrahydrofolate:glycine hydroxymethyltransferase;serine hydroxymethyltransferase (GLYOHMETRANS-RXN), EC 2.1.2.1
   L-serine + H4PteGlun ⇌ glycine + (-)CH2H4folate + H2O  (system)
   Genes: PP_0322 or PP_0671

6. glycine cleavage complex;glycine decarboxylase;gcv system (GCVMULTI-RXN)
   glycine + NAD+ + H4PteGlun ⇌ ammonium + CO2 + (-)CH2H4folate + NADH  (system)
   Genes: PP_0988 or PP_5192 or PP_5194

7. 5,10-methylenetetrahydrofolate reductase;methylene tetrahydrofolate reductase (1.5.1.20-RXN), EC 1.5.1.20
   (-)CH2H4folate + NADH + H+ → 5-METHYL-THF-GLU-N + NAD+  (system)
   Genes: PP_4977

8. methionine synthase;cob(I)alamin-dependent methionine synthase (HOMOCYSMETB12-RXN), EC 2.1.1.13
   5-METHYL-THF-GLU-N + L-homocysteine → L-methionine + H4PteGlun  (system)
   Genes: PP_2375